One subsystem of AGORA 1.03 Veillonella atypica ACS-049-V-Sch6, a genome-scale metabolic model of Veillonella atypica ACS-049-V-Sch6: 3 reactions and 3 genes.

reaction | equation | compartment | EC | gene rule | PMID
D-Fructose 1-Phosphate D-Glyceraldehyde-3-Phosphate-Lyase | D-Fructose 1-phosphate <-> Dihydroxyacetone phosphate + D-Glyceraldehyde | cytosol | 4.1.2.13 | g.3463.peg.1382 | -
Fucokinase | ATP + L-fucose -> ADP + L-Fucose 1-phosphate + H+ | cytosol | 2.7.1.52 | g.3463.peg.427 | -
xylose isomerase | D-glucose <-> D-Fructose | cytosol | 5.3.1.5 | g.3463.peg.1657 | -

Subsystem: Fructose and mannose metabolism